Cardiolipin Biosynthesis CL(8:0/11:0/17:0/i-22:0) (SMP0304647)

Organism: Mus musculus
Category: Metabolite Pathway / Metabolic

Description
Cardiolipin (CL) is an important component of the inner mitochondrial membrane where it constitutes about 20% of the total lipid composition. It is essential for the optimal function of numerous enzymes that are involved in mitochondrial energy metabolism (Wikipedia). Cardiolipin biosynthesis occurs mainly in the mitochondria, but there also exists an alternative synthesis route for CDP-diacylglycerol that takes place in the endoplasmic reticulum. This second route may supplement this pathway. All membrane-localized enzymes are coloured dark green in the image. First, dihydroxyacetone phosphate (or glycerone phosphate) from glycolysis is used by the cytosolic enzyme glycerol-3-phosphate dehydrogenase [NAD(+)] to synthesize sn-glycerol 3-phosphate. Second, the mitochondrial outer membrane enzyme glycerol-3-phosphate acyltransferase esterifies an acyl-group to the sn-1 position of sn-glycerol 3-phosphate to form 1-acyl-sn-glycerol 3-phosphate (lysophosphatidic acid or LPA). Third, the enzyme 1-acyl-sn-glycerol-3-phosphate acyltransferase converts LPA into phosphatidic acid (PA or 1,2-diacyl-sn-glycerol 3-phosphate) by esterifying an acyl-group to the sn-2 position of the glycerol backbone. PA is then transferred to the inner mitochondrial membrane to continue cardiolipin synthesis. Fourth, magnesium-dependent phosphatidate cytidylyltransferase catalyzes the conversion of PA into CDP-diacylglycerol. Fifth, CDP-diacylglycerol--glycerol-3-phosphate 3-phosphatidyltransferase synthesizes phosphatidylglycerophosphate (PGP). Sixth, phosphatidylglycerophosphatase and protein-tyrosine phosphatase dephosphorylates PGP to form phosphatidylglycerol (PG). Last, cardiolipin synthase catalyzes the synthesis of cardiolipin by transferring a phosphatidyl group from a second CDP-diacylglycerol to PG. It requires a divalent metal cation cofactor.

References
PMID 3027100, PMID 3755721, PMID 3015943, PMID 1721057, PMID 16682971, PMID 16141072